Cardiolipin Biosynthesis CL(8:0/13:0/i-15:0/i-24:0) (SMP0227810)

Organism: Homo sapiens
Category: Metabolite Pathway / Metabolic

Description:
Cardiolipin (CL) is an important component of the inner mitochondrial membrane where it constitutes about 20% of the total lipid composition. It is essential for the optimal function of numerous enzymes that are involved in mitochondrial energy metabolism (Wikipedia). Cardiolipin biosynthesis occurs mainly in the mitochondria, but there also exists an alternative synthesis route for CDP-diacylglycerol that takes place in the endoplasmic reticulum. This second route may supplement this pathway. All membrane-localized enzymes are coloured dark green in the image. First, dihydroxyacetone phosphate (or glycerone phosphate) from glycolysis is used by the cytosolic enzyme glycerol-3-phosphate dehydrogenase [NAD(+)] to synthesize sn-glycerol 3-phosphate. Second, the mitochondrial outer membrane enzyme glycerol-3-phosphate acyltransferase esterifies an acyl-group to the sn-1 position of sn-glycerol 3-phosphate to form 1-acyl-sn-glycerol 3-phosphate (lysophosphatidic acid or LPA). Third, the enzyme 1-acyl-sn-glycerol-3-phosphate acyltransferase converts LPA into phosphatidic acid (PA or 1,2-diacyl-sn-glycerol 3-phosphate) by esterifying an acyl-group to the sn-2 position of the glycerol backbone. PA is then transferred to the inner mitochondrial membrane to continue cardiolipin synthesis. Fourth, magnesium-dependent phosphatidate cytidylyltransferase catalyzes the conversion of PA into CDP-diacylglycerol. Fifth, CDP-diacylglycerol--glycerol-3-phosphate 3-phosphatidyltransferase synthesizes phosphatidylglycerophosphate (PGP). Sixth, phosphatidylglycerophosphatase and protein-tyrosine phosphatase dephosphorylates PGP to form phosphatidylglycerol (PG). Last, cardiolipin synthase catalyzes the synthesis of cardiolipin by transferring a phosphatidyl group from a second CDP-diacylglycerol to PG. It requires a divalent metal cation cofactor.

Reactions among these elements:
1. Dihydroxyacetone phosphate + NADH => Glycerol 3-phosphate + NAD; enzyme: Glycerol-3-phosphate dehydrogenase [NAD(+)], cytoplasmic (GPD1)
2. Octanoyl-CoA + Glycerol 3-phosphate => Coenzyme A + LysoPA(8:0/0:0); enzyme: Glycerol-3-phosphate acyltransferase (GPAM)
3. LysoPA(8:0/0:0) + Tridecanoyl-CoA => Coenzyme A + PA(8:0/13:0); enzyme: 1-Acyl-sn-glycerol-3-phosphate acyltransferase epsilon

Proteins:
Glycerol-3-phosphate dehydrogenase [NAD(+)], cytoplasmic (GPD1, P21695); 1-Acyl-sn-glycerol-3-phosphate acyltransferase epsilon (AGPAT5, Q9NUQ2); Phosphatidate cytidylyltransferase 2 (CDS2, O95674); CDP-diacylglycerol--glycerol-3-phosphate 3-phosphatidyltransferase, mitochondrial (PGS1, Q32NB8); Phosphatidylglycerophosphatase and protein-tyrosine phosphatase 1 (PTPMT1, Q8WUK0); Cardiolipin synthase (CRLS1, Q9UJA2); Glycerol-3-phosphate acyltransferase

Genes in the diagram:
GPAM

Metabolites:
CDP-DG(i-15:0/i-24:0); Coenzyme A; Cytidine monophosphate; Cytidine triphosphate; Dihydroxyacetone phosphate; Glycerol 3-phosphate; Hydrogen Ion; LysoPA(8:0/0:0); NAD; NADH; Octanoyl-CoA; PA(8:0/13:0); PG(16:0/16:0); Phosphate; Pyrophosphate; Tridecanoyl-CoA; Water

References:
PMID 16678169, PMID 21173190, PMID 22409430, PMID 16460752, PMID 24549054, PMID 7772607, PMID 14702039, PMID 17974005